A KEGG organism pathway
Organism: Candidatus Methylacidiphilum fumarolicum (Prokaryotes > Bacteria > Verrucomicrobiota > Methylacidiphilum) (part 1 of 2)
Genes are placed on KEGG's reference pathway by orthology. The organism may not use every step.

## Reaction sequence 1
Step 1: CO2 + D-Ribulose 1,5-bisphosphate <=> 3-Phospho-D-glycerate. D-Ribulose 1,5-bisphosphate + CO2 + H2O <=> 2 3-Phospho-D-glycerate (R00024, EC 4.1.1.39). Catalysed by ribulose-bisphosphate carboxylase large chain: cbbL (MFUM_1496); ribulose-bisphosphate carboxylase small chain: cbxSC (MFUM_1495).
Step 2: 3-Phospho-D-glycerate <=> 3-Phospho-D-glyceroyl phosphate. ATP + 3-Phospho-D-glycerate <=> ADP + 3-Phospho-D-glyceroyl phosphate (R01512, EC 2.7.2.3). Catalysed by phosphoglycerate kinase: pgk (MFUM_1232).
Step 3: 3-Phospho-D-glyceroyl phosphate <=> D-Glyceraldehyde 3-phosphate. D-Glyceraldehyde 3-phosphate + Orthophosphate + NAD+ <=> 3-Phospho-D-glyceroyl phosphate + NADH + H+ (R01061, EC 1.2.1.12). Catalysed by glyceraldehyde 3-phosphate dehydrogenase (phosphorylating): gapA (MFUM_1233).
Step 4: D-Glyceraldehyde 3-phosphate <=> Glycerone phosphate (R01015, EC 5.3.1.1). Catalysed by triosephosphate isomerase (TIM): tpiA (MFUM_1231).
Step 5: D-Glyceraldehyde 3-phosphate + Glycerone phosphate <=> D-Fructose 1,6-bisphosphate. D-Fructose 1,6-bisphosphate <=> Glycerone phosphate + D-Glyceraldehyde 3-phosphate (R01068, EC 4.1.2.13). Catalysed by fructose-bisphosphate aldolase, class II: fba (MFUM_2164); fructose-bisphosphate aldolase / 6-deoxy-5-ketofructose 1-phosphate synthase: MFUM_0234.
Step 6: D-Fructose 1,6-bisphosphate <=> D-Fructose 6-phosphate. D-Fructose 1,6-bisphosphate + H2O <=> D-Fructose 6-phosphate + Orthophosphate (R00762, EC 3.1.3.11). Catalysed by fructose-1,6-bisphosphatase I / sedoheptulose-1,7-bisphosphatase: fbp (MFUM_1989); fructose-1,6-bisphosphatase II: glpX (MFUM_1635).
Step 7: D-Fructose 6-phosphate + D-Glyceraldehyde 3-phosphate <=> D-Erythrose 4-phosphate + D-Xylulose 5-phosphate (R01067, EC 2.2.1.1). Catalysed by transketolase: tktB (MFUM_1492).
Step 8: D-Erythrose 4-phosphate + Glycerone phosphate <=> Sedoheptulose 1,7-bisphosphate. Sedoheptulose 1,7-bisphosphate <=> Glycerone phosphate + D-Erythrose 4-phosphate (R01829, EC 4.1.2.13). Catalysed by fructose-bisphosphate aldolase, class II: fba.
Step 9: From the product of step 7: D-Erythrose 4-phosphate + D-Fructose 6-phosphate <=> Sedoheptulose 7-phosphate + D-Glyceraldehyde 3-phosphate. Sedoheptulose 7-phosphate + D-Glyceraldehyde 3-phosphate <=> D-Erythrose 4-phosphate + D-Fructose 6-phosphate (R08575, EC 2.2.1.2). Catalysed by transaldolase: tal (MFUM_1331), mipB (MFUM_1497).
Step 10: From the product of step 8: Sedoheptulose 1,7-bisphosphate <=> Sedoheptulose 7-phosphate. Sedoheptulose 1,7-bisphosphate + H2O <=> Sedoheptulose 7-phosphate + Orthophosphate (R01845, EC 3.1.3.11, 3.1.3.37). Catalysed by fructose-1,6-bisphosphatase I / sedoheptulose-1,7-bisphosphatase: fbp.
Step 11: Sedoheptulose 7-phosphate + D-Glyceraldehyde 3-phosphate <=> D-Ribose 5-phosphate + D-Xylulose 5-phosphate (R01641, EC 2.2.1.1). Catalysed by transketolase: tktB.
Step 12: D-Ribose 5-phosphate <=> D-Ribulose 5-phosphate (R01056, EC 5.3.1.6). Catalysed by ribose 5-phosphate isomerase B: ywlF (MFUM_2254).
Step 13: From the product of step 11: D-Xylulose 5-phosphate <=> D-Ribulose 5-phosphate. D-Ribulose 5-phosphate <=> D-Xylulose 5-phosphate (R01529, EC 5.1.3.1). Catalysed by ribulose-phosphate 3-epimerase: MFUM_0601, rpe (MFUM_0799).
Step 14: D-Ribulose 5-phosphate <=> D-Ribulose 1,5-bisphosphate. ATP + D-Ribulose 5-phosphate <=> ADP + D-Ribulose 1,5-bisphosphate (R01523, EC 2.7.1.19). Catalysed by phosphoribulokinase: MFUM_1493, prkB (MFUM_1988).

## Reaction sequence 2
Step 1: beta-D-Glucose 6-phosphate <=> D-Glucono-1,5-lactone 6-phosphate. beta-D-Glucose 6-phosphate + NADP+ <=> D-Glucono-1,5-lactone 6-phosphate + NADPH + H+ (R02736, EC 1.1.1.363, 1.1.1.49). Catalysed by glucose-6-phosphate 1-dehydrogenase: zwf (MFUM_1786), zwf (MFUM_2185). Alternatively: beta-D-Glucose 6-phosphate + NAD+ <=> D-Glucono-1,5-lactone 6-phosphate + NADH + H+ (R10907, EC 1.1.1.363). Catalysed by glucose-6-phosphate 1-dehydrogenase: zwf.
Step 2: D-Glucono-1,5-lactone 6-phosphate <=> 6-Phospho-D-gluconate. D-Glucono-1,5-lactone 6-phosphate + H2O <=> 6-Phospho-D-gluconate (R02035, EC 3.1.1.31). Catalysed by 6-phosphogluconolactonase: pgl (MFUM_1785).
Step 3: 6-Phospho-D-gluconate <=> D-Ribulose 5-phosphate. 6-Phospho-D-gluconate + NADP+ <=> D-Ribulose 5-phosphate + CO2 + NADPH + H+ (R01528, EC 1.1.1.44). Catalysed by 6-phosphogluconate dehydrogenase: gndA (MFUM_2253). Alternatively: 6-Phospho-D-gluconate + NAD+ <=> D-Ribulose 5-phosphate + CO2 + NADH + H+ (R10221, EC 1.1.1.343). Catalysed by 6-phosphogluconate dehydrogenase: gndA.
Step 4: D-Ribulose 5-phosphate <=> D-Xylulose 5-phosphate. Reaction R01529 (MFUM_0601, rpe), as in step 13 of reaction sequence 1.
Step 5: From the product of step 3: D-Ribulose 5-phosphate <=> D-Ribose 5-phosphate. Reaction R01056 (ywlF), as in step 12 of reaction sequence 1.
Step 6: D-Ribose 5-phosphate + D-Xylulose 5-phosphate <=> Sedoheptulose 7-phosphate + D-Glyceraldehyde 3-phosphate. Reaction R01641 (tktB), as in step 11 of reaction sequence 1.
Step 7: Sedoheptulose 7-phosphate + D-Glyceraldehyde 3-phosphate <=> D-Erythrose 4-phosphate + D-Fructose 6-phosphate. Reaction R08575 (tal, mipB), as in step 9 of reaction sequence 1.
Step 8: D-Erythrose 4-phosphate + D-Xylulose 5-phosphate <=> D-Fructose 6-phosphate + D-Glyceraldehyde 3-phosphate. Reaction R01067 (tktB), as in step 7 of reaction sequence 1.
Step 9: D-Fructose 6-phosphate <=> alpha-D-Glucose 6-phosphate. alpha-D-Glucose 6-phosphate <=> D-Fructose 6-phosphate (R13199, EC 5.3.1.9). Catalysed by glucose-6-phosphate isomerase: pgi (MFUM_1211).
Step 10: alpha-D-Glucose 6-phosphate <=> beta-D-Glucose 6-phosphate (R02739, EC 5.3.1.9). Catalysed by glucose-6-phosphate isomerase: pgi.

## Reaction sequence 3
Step 1: Sulfate <=> Adenylyl sulfate. ATP + Sulfate <=> Diphosphate + Adenylyl sulfate (R00529, EC 2.7.7.4). Catalysed by bifunctional enzyme CysN/CysC: MFUM_0525; sulfate adenylyltransferase subunit 2: cysD (MFUM_0526).
Step 2: Adenylyl sulfate <=> 3'-Phosphoadenylyl sulfate. ATP + Adenylyl sulfate <=> ADP + 3'-Phosphoadenylyl sulfate (R00509, EC 2.7.1.25). Catalysed by bifunctional enzyme CysN/CysC: MFUM_0525.
Step 3: 3'-Phosphoadenylyl sulfate <=> Sulfite. Thioredoxin + 3'-Phosphoadenylyl sulfate <=> Thioredoxin disulfide + Sulfite + Adenosine 3',5'-bisphosphate (R02021, EC 1.8.4.8). Catalysed by phosphoadenosine phosphosulfate reductase: cysH (MFUM_0527).
Step 4: Sulfite <=> Hydrogen sulfide. Hydrogen sulfide + 3 NADP+ + 3 H2O <=> Sulfite + 3 NADPH + 3 H+ (R00858, EC 1.8.1.2). Catalysed by sulfite reductase (NADPH) flavoprotein alpha-component: MFUM_0620, cysJ (MFUM_2234). Alternatively: Hydrogen sulfide + 6 Oxidized ferredoxin + 3 H2O <=> Sulfite + 6 Reduced ferredoxin + 6 H+ (R00859, EC 1.8.7.1). Catalysed by sulfite reductase (ferredoxin): cysI (MFUM_0815).

## Reaction sequence 4 (genes listed for only part of it)
Step 1: Oxaloacetate + Propanoyl-CoA <=> 2-Methylcitrate. 2-Methylcitrate + CoA <=> Propanoyl-CoA + Oxaloacetate + H2O (R00931, EC 2.3.3.5). Catalysed by 2-methylcitrate synthase: prpC (MFUM_2120).
Step 2: 2-Methylcitrate <=> 2-Methyl-trans-aconitate. Reaction R11263. No gene is listed for this step.
Step 3: 2-Methyl-trans-aconitate <=> (Z)-But-2-ene-1,2,3-tricarboxylate. Reaction R11264. No gene is listed for this step.
Alternative to steps 2-3: 2-Methylcitrate <=> (Z)-But-2-ene-1,2,3-tricarboxylate. 2-Methylcitrate <=> (Z)-But-2-ene-1,2,3-tricarboxylate + H2O (R04424, EC 4.2.1.79). Catalysed by 2-methylcitrate dehydratase: mmgE (MFUM_0800).
Step 4: (Z)-But-2-ene-1,2,3-tricarboxylate <=> (2S,3R)-3-Hydroxybutane-1,2,3-tricarboxylate. (2S,3R)-3-Hydroxybutane-1,2,3-tricarboxylate <=> (Z)-But-2-ene-1,2,3-tricarboxylate + H2O (R04425, EC 4.2.1.99). Catalysed by aconitate hydratase A / 2-methylisocitrate dehydratase: acnA (MFUM_1227).
Step 5: (2S,3R)-3-Hydroxybutane-1,2,3-tricarboxylate <=> Succinate. (2S,3R)-3-Hydroxybutane-1,2,3-tricarboxylate <=> Pyruvate + Succinate (R00409, EC 4.1.3.30). Catalysed by isocitrate/methylisocitrate lyase: aceA (MFUM_1085).
Step 6: Succinate <=> Fumarate. Quinone + Succinate <=> Hydroquinone + Fumarate (R02164, EC 1.3.5.1). Catalysed by succinate dehydrogenase flavoprotein subunit: MFUM_2064; succinate dehydrogenase iron-sulfur subunit: MFUM_2063; succinate dehydrogenase cytochrome b subunit: MFUM_2065.
Step 7: Fumarate <=> (S)-Malate. (S)-Malate <=> Fumarate + H2O (R01082, EC 4.2.1.2). Catalysed by fumarate hydratase, class II: fumC (MFUM_1016).
Step 8: (S)-Malate <=> Oxaloacetate. (S)-Malate + NAD+ <=> Oxaloacetate + NADH + H+ (R00342, EC 1.1.1.37). Catalysed by malate dehydrogenase: mdh (MFUM_1646).

## Reaction sequence 5
Step 1: Nitrate <=> Nitrite. Nitrite + Acceptor + H2O <=> Nitrate + Reduced acceptor (R00798, EC 1.7.99.-). Catalysed by assimilatory nitrate reductase catalytic subunit: nasC (MFUM_1297).
Step 2: Nitrite <=> Ammonia. Ammonia + 3 NAD+ + 2 H2O <=> Nitrite + 3 NADH + 3 H+ (R00787, EC 1.7.1.4). Catalysed by nitrite reductase [NAD(P)H] small subunit: nirD (MFUM_1295); nitrite reductase [NAD(P)H] large subunit: nasD (MFUM_1296). Alternatively: Ammonia + 3 NADP+ + 2 H2O <=> Nitrite + 3 NADPH + 3 H+ (R00789, EC 1.7.1.4). Catalysed by nitrite reductase [NAD(P)H] small subunit: nirD; nitrite reductase [NAD(P)H] large subunit: nasD.

## Reaction sequence 6
Step 1: Methane <=> Methanol. Methane + Hydroquinone + Oxygen <=> Methanol + Quinone + H2O (R09518, EC 1.14.18.3). Catalysed by methane monooxygenase subunit A: pmoA3 (MFUM_1605), pmoA1 (MFUM_1792), pmoA2 (MFUM_1795); methane/ammonia monooxygenase subunit B: pmoB3 (MFUM_1604), pmoB1 (MFUM_1791), pmoB2 (MFUM_1794); methane/ammonia monooxygenase subunit C: pmoC3 (MFUM_1606), pmoC (MFUM_1788), pmoC (MFUM_1793), pmoC2 (MFUM_1796).
Step 2: Methanol <=> Formaldehyde. Methanol + 2 Ferricytochrome cL <=> Formaldehyde + 2 Ferrocytochrome cL + 2 H+ (R01146, EC 1.1.2.10). Catalysed by lanthanide-dependent methanol dehydrogenase: xoxF (MFUM_1183).

## Reaction sequence 7 (genes listed for only part of it)
Step 1: Acetyl-CoA <=> Pyruvate. 2 Reduced ferredoxin + Acetyl-CoA + CO2 + 2 H+ <=> 2 Oxidized ferredoxin + Pyruvate + CoA (R01196, EC 1.2.7.1). Catalysed by pyruvate-ferredoxin/flavodoxin oxidoreductase: ydbK (MFUM_2416). Alternatively: Pyruvate + CoA + Oxidized flavodoxin <=> Acetyl-CoA + CO2 + Reduced flavodoxin (R10866, EC 1.2.8.1). Catalysed by pyruvate-ferredoxin/flavodoxin oxidoreductase: ydbK.
Step 2: Pyruvate <=> Phosphoenolpyruvate. ATP + Pyruvate + H2O <=> AMP + Phosphoenolpyruvate + Orthophosphate (R00199, EC 2.7.9.2). Catalysed by pyruvate, water dikinase: ppsA (MFUM_0017), ppsA (MFUM_1602).
Step 3: Phosphoenolpyruvate <=> Oxaloacetate. Orthophosphate + Oxaloacetate <=> H2O + Phosphoenolpyruvate + CO2 (R00345, EC 4.1.1.31). Catalysed by phosphoenolpyruvate carboxylase: ppc (MFUM_2035).
Step 4: Oxaloacetate <=> (S)-Malate. Reaction R00342 (mdh), as in step 8 of reaction sequence 4.
Step 5: (S)-Malate <=> Fumarate. Reaction R01082 (fumC), as in step 7 of reaction sequence 4.
Step 6: Fumarate <=> Succinate. Reaction R02164 (MFUM_2064, MFUM_2063, MFUM_2065), as in step 6 of reaction sequence 4.
Step 7: Succinate <=> Succinyl-CoA. ATP + Succinate + CoA <=> ADP + Orthophosphate + Succinyl-CoA (R00405, EC 6.2.1.5). Catalysed by succinyl-CoA synthetase alpha subunit: sucD (MFUM_1246); succinyl-CoA synthetase beta subunit: sucC (MFUM_1245).
Step 8: Succinyl-CoA <=> 2-Oxoglutarate. Reaction R01197. No gene is listed for this step.
Step 9: 2-Oxoglutarate <=> Isocitrate. Isocitrate + NADP+ <=> 2-Oxoglutarate + CO2 + NADPH + H+ (R00267, EC 1.1.1.42). Catalysed by isocitrate dehydrogenase: icd (MFUM_1135).
Step 10: Isocitrate <=> cis-Aconitate. Isocitrate <=> cis-Aconitate + H2O (R01900, EC 4.2.1.3). Catalysed by aconitate hydratase: acnA.
Step 11: cis-Aconitate <=> Citrate. Citrate <=> cis-Aconitate + H2O (R01325, EC 4.2.1.3). Catalysed by aconitate hydratase: acnA.
Step 12: Citrate <=> (3S)-Citryl-CoA. Reaction R01322. No gene is listed for this step.
Step 13: (3S)-Citryl-CoA <=> Oxaloacetate + Acetyl-CoA. Reaction R00354. No gene is listed for this step.

## Reaction sequence 8 (genes listed for only part of it)
Step 1: Glycine <=> L-Serine. 5,10-Methylenetetrahydrofolate + Glycine + H2O <=> Tetrahydrofolate + L-Serine (R00945, EC 2.1.2.1). Catalysed by glycine hydroxymethyltransferase: glyA (MFUM_0824).
Step 2: L-Serine <=> Hydroxypyruvate. L-Serine + Glyoxylate <=> Hydroxypyruvate + Glycine (R00588, EC 2.6.1.45). Catalysed by alanine-glyoxylate transaminase / serine-glyoxylate transaminase / serine-pyruvate transaminase: pucG (MFUM_1578).
Step 3: Hydroxypyruvate <=> D-Glycerate. Reaction R01388. No gene is listed for this step.
Step 4: D-Glycerate <=> 2-Phospho-D-glycerate. Reaction R08572. No gene is listed for this step.
Step 5: 2-Phospho-D-glycerate <=> Phosphoenolpyruvate. 2-Phospho-D-glycerate <=> Phosphoenolpyruvate + H2O (R00658, EC 4.2.1.11). Catalysed by enolase 1/2/3: eno (MFUM_2140).
Step 6: Phosphoenolpyruvate <=> Oxaloacetate. Reaction R00345 (ppc), as in step 3 of reaction sequence 7.
Step 7: Oxaloacetate <=> (S)-Malate. Reaction R00342 (mdh), as in step 8 of reaction sequence 4.
Step 8: (S)-Malate <=> L-Malyl-CoA. Reaction R01256. No gene is listed for this step.
Step 9: L-Malyl-CoA <=> Glyoxylate. Reaction R00473. No gene is listed for this step.
Step 10: Glyoxylate <=> Glycine. Reaction R00588 (pucG), as in step 2 of reaction sequence 8.

## Reaction sequence 9 (genes listed for only part of it)
Step 1: Nitrate <=> Nitrite. Reaction R00798 (nasC), as in step 1 of reaction sequence 5.
Step 2: Nitrite <=> Nitric oxide. Nitric oxide + H2O + Ferricytochrome c <=> Nitrite + Ferrocytochrome c + H+ (R00783, EC 1.7.2.1). Catalysed by nitrite reductase (NO-forming): MFUM_1120, MFUM_1973. Alternatively: Nitric oxide + H2O + Oxidized azurin <=> Nitrite + Reduced azurin + H+ (R00785, EC 1.7.2.1). Catalysed by nitrite reductase (NO-forming): MFUM_1120, MFUM_1973.
Step 3: Nitric oxide <=> Nitrous oxide. 2 Nitric oxide + 2 Ferrocytochrome c + 2 H+ <=> Nitrous oxide + 2 Ferricytochrome c + H2O (R00294, EC 1.7.2.5). Catalysed by nitric oxide reductase subunit C: norC (MFUM_0036); nitric oxide reductase subunit B: MFUM_0037.
Step 4: Nitrous oxide <=> Nitrogen. Reaction R02804. No gene is listed for this step.

## Reaction sequence 10
Step 1: Ammonia <=> Hydroxylamine. Ammonia + Oxygen + Ubiquinol <=> Hydroxylamine + H2O + Ubiquinone (R00148, EC 1.14.99.39). Catalysed by methane/ammonia monooxygenase subunit B: pmoB3, pmoB1, pmoB2; methane/ammonia monooxygenase subunit C: pmoC3, pmoC, pmoC2.
Step 2: Hydroxylamine <=> Nitrite. Hydroxylamine + H2O + 4 Ferricytochrome c <=> Nitrite + 4 Ferrocytochrome c + 5 H+ (R10164, EC 1.7.2.6). Catalysed by hydroxylamine dehydrogenase: hao (MFUM_2472).

## Further reactions
Acetyl-CoA <=> Malonyl-CoA. ATP + Acetyl-CoA + HCO3- <=> ADP + Orthophosphate + Malonyl-CoA (R00742, EC 6.4.1.2). Catalysed by acetyl-CoA carboxylase, biotin carboxylase subunit: accC (MFUM_2090); acetyl-CoA carboxylase carboxyl transferase subunit alpha: accA (MFUM_0844); acetyl-CoA carboxylase carboxyl transferase subunit beta: accD (MFUM_0825); acetyl-CoA carboxylase biotin carboxyl carrier protein: MFUM_0855.
Oxaloacetate + Acetyl-CoA <=> Citrate. Citrate + CoA <=> Acetyl-CoA + H2O + Oxaloacetate (R00351, EC 2.3.3.5). Catalysed by 2-methylcitrate synthase: prpC.
Isocitrate <=> Oxalosuccinate. Isocitrate + NADP+ <=> Oxalosuccinate + NADPH + H+ (R01899, EC 1.1.1.42). Catalysed by isocitrate dehydrogenase: icd.
Oxalosuccinate <=> 2-Oxoglutarate. Oxalosuccinate <=> 2-Oxoglutarate + CO2 (R00268, EC 1.1.1.42). Catalysed by isocitrate dehydrogenase: icd.
2-Oxoglutarate <=> L-Glutamate. L-Glutamate + NADP+ + H2O <=> 2-Oxoglutarate + Ammonia + NADPH + H+ (R00248, EC 1.4.1.3). Catalysed by glutamate dehydrogenase (NAD(P)+): gdhA (MFUM_0663).
5-Aminopentanoate <=> 5-Oxopentanoate. 5-Aminopentanoate + 2-Oxoglutarate <=> 5-Oxopentanoate + L-Glutamate (R02274, EC 2.6.1.48). Catalysed by 4-aminobutyrate aminotransferase / (S)-3-amino-2-methylpropionate transaminase / 5-aminovalerate transaminase: gabT (MFUM_1198).
5-Oxopentanoate <=> Glutarate. 5-Oxopentanoate + NAD+ + H2O <=> Glutarate + NADH + H+ (R02401, EC 1.2.1.20). Catalysed by succinate-semialdehyde dehydrogenase / glutarate-semialdehyde dehydrogenase: gabD (MFUM_2024).
(S)-2-Hydroxyglutarate <=> 2-Oxoglutarate. (S)-2-Hydroxyglutarate + Quinone <=> 2-Oxoglutarate + Hydroquinone (R12217, EC 1.1.5.13). Catalysed by (S)-2-hydroxyglutarate dehydrogenase: lhgD (MFUM_0745).
trans-Cinnamate <=> cis-3-(3-Carboxyethenyl)-3,5-cyclohexadiene-1,2-diol. trans-Cinnamate + Oxygen + NADH + H+ <=> cis-3-(3-Carboxyethenyl)-3,5-cyclohexadiene-1,2-diol + NAD+ (R06783, EC 1.14.12.19). Catalysed by 3-phenylpropionate/trans-cinnamate dioxygenase ferredoxin reductase component: MFUM_1523.
Acetate <=> Acetyl phosphate. ATP + Acetate <=> ADP + Acetyl phosphate (R00315, EC 2.7.2.1). Catalysed by acetate kinase: ackA (MFUM_2152).
Acetate <=> Acetyl-CoA. ATP + Acetate + CoA <=> AMP + Diphosphate + Acetyl-CoA (R00235, EC 6.2.1.1). Catalysed by acetyl-CoA synthetase: acsA (MFUM_2288).
Formate + Tetrahydrofolate <=> 10-Formyltetrahydrofolate. Tetrahydrofolate + Formate + ATP <=> ADP + Orthophosphate + 10-Formyltetrahydrofolate (R00943, EC 6.3.4.3). Catalysed by formate--tetrahydrofolate ligase: fhs (MFUM_2082).
10-Formyltetrahydrofolate <=> 5,10-Methenyltetrahydrofolate. 5,10-Methenyltetrahydrofolate + H2O <=> 10-Formyltetrahydrofolate + H+ (R01655, EC 3.5.4.9). Catalysed by methylenetetrahydrofolate dehydrogenase (NADP+) / methenyltetrahydrofolate cyclohydrolase: folD (MFUM_1033).
5,10-Methenyltetrahydrofolate <=> 5,10-Methylenetetrahydrofolate. 5,10-Methylenetetrahydrofolate + NADP+ <=> 5,10-Methenyltetrahydrofolate + NADPH (R01220, EC 1.5.1.5). Catalysed by methylenetetrahydrofolate dehydrogenase (NADP+) / methenyltetrahydrofolate cyclohydrolase: folD.
5,10-Methylenetetrahydrofolate <=> 5-Methyltetrahydrofolate. 5-Methyltetrahydrofolate + NAD+ <=> 5,10-Methylenetetrahydrofolate + NADH + H+ (R07168, EC 1.5.1.54). Catalysed by methionine synthase / methylenetetrahydrofolate reductase (NADH): yitJ (MFUM_0880).
(2R)-3-Sulfolactate <=> 3-Sulfopyruvate. (2R)-3-Sulfolactate + NAD+ <=> 3-Sulfopyruvate + NADH + H+ (R07136, EC 1.1.1.37). Catalysed by malate dehydrogenase: mdh.
L-Aspartate <=> 4-Phospho-L-aspartate. ATP + L-Aspartate <=> ADP + 4-Phospho-L-aspartate (R00480, EC 2.7.2.4). Catalysed by aspartate kinase: lysC (MFUM_0276).
4-Phospho-L-aspartate <=> L-Aspartate 4-semialdehyde. L-Aspartate 4-semialdehyde + Orthophosphate + NADP+ <=> 4-Phospho-L-aspartate + NADPH + H+ (R02291, EC 1.2.1.11). Catalysed by aspartate-semialdehyde dehydrogenase: asd (MFUM_1751).
D-Fructose 6-phosphate <=> D-Fructose 1,6-bisphosphate. ATP + D-Fructose 6-phosphate <=> ADP + D-Fructose 1,6-bisphosphate (R00756, EC 2.7.1.11). Catalysed by ATP-dependent phosphofructokinase / diphosphate-dependent phosphofructokinase: pfkA (MFUM_0253).
Oxaloacetate <=> Phosphoenolpyruvate. ATP + Oxaloacetate <=> ADP + Phosphoenolpyruvate + CO2 (R00341, EC 4.1.1.49). Catalysed by phosphoenolpyruvate carboxykinase (ATP): pckA (MFUM_1082).

Name of this pathway: Microbial metabolism in diverse environments - Candidatus Methylacidiphilum fumarolicum
KEGG pathway mfh01120
Class: Pathway map
